# One carbon pool by folate - Francisella sp. LA112445
KEGG pathway frl00670
Organism: Francisella sp. LA112445 (Prokaryotes > Bacteria > other Gammaproteobacteria > Francisella)
Projected from a reference pathway through KEGG orthologs, so not all of it need apply to this organism.
Class: Metabolism > Metabolism of cofactors and vitamins

## C1-unit interconversion, prokaryotes (module M00140, partly present)
(1) Tetrahydrofolate <=> 5,10-Methylenetetrahydrofolate. 5,10-Methylenetetrahydrofolate + Glycine + H2O <=> Tetrahydrofolate + L-Serine (R00945, EC 2.1.2.1). Catalysed by glycine hydroxymethyltransferase: FIP56_03840.
(2) 5,10-Methylenetetrahydrofolate <=> 5,10-Methenyltetrahydrofolate. 5,10-Methylenetetrahydrofolate + NADP+ <=> 5,10-Methenyltetrahydrofolate + NADPH (R01220, EC 1.5.1.5). Catalysed by methylenetetrahydrofolate dehydrogenase (NADP+) / methenyltetrahydrofolate cyclohydrolase: folD (FIP56_02105).
(3) 5,10-Methenyltetrahydrofolate <=> 10-Formyltetrahydrofolate. 5,10-Methenyltetrahydrofolate + H2O <=> 10-Formyltetrahydrofolate + H+ (R01655, EC 3.5.4.9). Catalysed by methylenetetrahydrofolate dehydrogenase (NADP+) / methenyltetrahydrofolate cyclohydrolase: folD.
(4) 10-Formyltetrahydrofolate <=> Tetrahydrofolate. Reaction R00943. No gene is listed for this step.

## Further reactions
  Betaine => N,N-Dimethylglycine. Betaine + L-Homocysteine <=> N,N-Dimethylglycine + L-Methionine (R02821, EC 2.1.1.5). Catalysed by betaine-homocysteine S-methyltransferase: FIP56_00595.
  L-Cystathionine => L-Cysteine. L-Cystathionine + H2O <=> L-Cysteine + Ammonia + 2-Oxobutanoate (R01001, EC 4.4.1.1). Catalysed by cystathionine gamma-lyase: FIP56_00600.
  L-Methionine => S-Adenosyl-L-methionine. Orthophosphate + Diphosphate + S-Adenosyl-L-methionine <=> ATP + L-Methionine + H2O (R00177, EC 2.5.1.6). Catalysed by S-adenosylmethionine synthetase: FIP56_08950.
  Tetrahydrofolate <=> 5,10-Methylenetetrahydrofolate. [Protein]-S8-aminomethyldihydrolipoyllysine + Tetrahydrofolate <=> Dihydrolipoylprotein + 5,10-Methylenetetrahydrofolate + Ammonia (R04125, EC 2.1.2.10). Catalysed by glycine cleavage system T protein (aminomethyltransferase): gcvT (FIP56_08250).
  5,10-Methylenetetrahydrofolate <=> Dihydrofolate. dUMP + 5,10-Methylenetetrahydrofolate <=> Dihydrofolate + dTMP (R02101, EC 2.1.1.45). Catalysed by thymidylate synthase: FIP56_03920.
  Dihydrofolate <=> Tetrahydrofolate. Tetrahydrofolate + NAD+ <=> Dihydrofolate + NADH + H+ (R00936, EC 1.5.1.3). Catalysed by dihydrofolate reductase: FIP56_01120.
  Dihydrofolate <=> Tetrahydrofolate. Tetrahydrofolate + NADP+ <=> Dihydrofolate + NADPH + H+ (R00939, EC 1.5.1.3). Catalysed by dihydrofolate reductase: FIP56_01120.
  5,10-Methenyltetrahydrofolate => Folinic acid. Folinic acid <=> 5,10-Methenyltetrahydrofolate + H2O (R02300, EC 2.1.2.10). Catalysed by glycine cleavage system T protein (aminomethyltransferase): gcvT.
  Folinic acid => 5,10-Methenyltetrahydrofolate. ATP + Folinic acid + H+ <=> ADP + Orthophosphate + 5,10-Methenyltetrahydrofolate (R02301, EC 6.3.3.2). Catalysed by 5-formyltetrahydrofolate cyclo-ligase: FIP56_03965.
  5,10-Methenyltetrahydrofolate => Tetrahydrofolate. 5'-Phosphoribosylglycinamide + 5,10-Methenyltetrahydrofolate + H2O <=> 5'-Phosphoribosyl-N-formylglycinamide + Tetrahydrofolate (R04326, EC 2.1.2.2). Catalysed by phosphoribosylglycinamide formyltransferase 1: purN (FIP56_02120).
  10-Formyltetrahydrofolate <=> Tetrahydrofolate. 10-Formyltetrahydrofolate + 5'-Phosphoribosylglycinamide <=> Tetrahydrofolate + 5'-Phosphoribosyl-N-formylglycinamide (R04325, EC 2.1.2.2). Catalysed by phosphoribosylglycinamide formyltransferase 1: purN.
  10-Formyltetrahydrofolate <=> Tetrahydrofolate. 10-Formyltetrahydrofolate + 1-(5'-Phosphoribosyl)-5-amino-4-imidazolecarboxamide <=> Tetrahydrofolate + 1-(5'-Phosphoribosyl)-5-formamido-4-imidazolecarboxamide (R04560, EC 2.1.2.3). Catalysed by phosphoribosylaminoimidazolecarboxamide formyltransferase / IMP cyclohydrolase: purH (FIP56_00845).
  Folate => Tetrahydrofolate. Tetrahydrofolate + 2 NAD+ <=> Folate + 2 NADH + 2 H+ (R00937, EC 1.5.1.3). Catalysed by dihydrofolate reductase: FIP56_01120.
  Folate => Tetrahydrofolate. Tetrahydrofolate + 2 NADP+ <=> Folate + 2 NADPH + 2 H+ (R00940, EC 1.5.1.3). Catalysed by dihydrofolate reductase: FIP56_01120.
  Folate <=> Dihydrofolate. Dihydrofolate + NAD+ <=> Folate + NADH + H+ (R02235, EC 1.5.1.3). Catalysed by dihydrofolate reductase: FIP56_01120.
  Folate <=> Dihydrofolate. Dihydrofolate + NADP+ <=> Folate + NADPH + H+ (R02236, EC 1.5.1.3). Catalysed by dihydrofolate reductase: FIP56_01120.

## Other genes on the map
  FIP56_08240: aminomethyl-transferring glycine dehydrogenase subunit GcvPA [K00282; EC 1.4.4.2]
  FIP56_08235: glycine dehydrogenase subunit 2 [K00283; EC 1.4.4.2]
  lpdA (FIP56_08510): dihydrolipoyl dehydrogenase [K00382; EC 1.8.1.4]
  gcvH (FIP56_06920): glycine cleavage system protein GcvH [K02437]
  gcvH (FIP56_08245): glycine cleavage system protein GcvH [K02437]

## Modules complete in this genome
  Glycine cleavage system (M00621)
